# Degradation of aromatic compounds - Metallosphaera sedula Ron 12/II
KEGG pathway mpru01220
Organism: Metallosphaera sedula Ron 12/II (Prokaryotes > Archaea > Thermoproteota > Metallosphaera)
Projected from a reference pathway through KEGG orthologs, so not all of it need apply to this organism.
Class: Pathway map

Reactions
  trans-Cinnamate => cis-3-(3-Carboxyethenyl)-3,5-cyclohexadiene-1,2-diol. trans-Cinnamate + Oxygen + NADH + H+ <=> cis-3-(3-Carboxyethenyl)-3,5-cyclohexadiene-1,2-diol + NAD+ (R06783, EC 1.14.12.19). Catalysed by 3-phenylpropionate/trans-cinnamate dioxygenase ferredoxin reductase component: DFR88_04165.
  2-Oxo-2,3-dihydrofuran-5-acetate => 3-Oxoadipate. 2-Oxo-2,3-dihydrofuran-5-acetate + H2O <=> 3-Oxoadipate (R02991, EC 3.1.1.24). Catalysed by 3-oxoadipate enol-lactonase: DFR88_07545.
  Phenol => 4-Hydroxybenzoate. 4-Hydroxybenzoate <=> Phenol + CO2 (R01238, EC 4.1.1.61). Catalysed by flavin prenyltransferase: DFR88_07125.
  4-Hydroxyphenylacetate => 3,4-Dihydroxyphenylacetate. 4-Hydroxyphenylacetate + Oxygen + NADH + H+ <=> 3,4-Dihydroxyphenylacetate + NAD+ + H2O (R02698, EC 1.14.14.9). Catalysed by 4-hydroxyphenylacetate 3-monooxygenase: DFR88_01535, DFR88_09340.
  2-Chloromaleylacetate => 2-Maleylacetate. 2-Chloromaleylacetate + NADH <=> 2-Maleylacetate + NAD+ + Cl- (R05355, EC 1.3.1.32). Catalysed by maleylacetate reductase: DFR88_01210.
  Phenylpropanoate => cis-3-(Carboxy-ethyl)-3,5-cyclo-hexadiene-1,2-diol. Phenylpropanoate + Oxygen + NADH + H+ <=> cis-3-(Carboxy-ethyl)-3,5-cyclo-hexadiene-1,2-diol + NAD+ (R06782, EC 1.14.12.19). Catalysed by 3-phenylpropionate/trans-cinnamate dioxygenase ferredoxin reductase component: DFR88_04165.
  2-Bromomaleylacetate => 2-Maleylacetate. 2-Bromomaleylacetate + NADH + H+ <=> 2-Maleylacetate + NAD+ + Bromide (R07781, EC 1.3.1.32). Catalysed by maleylacetate reductase: DFR88_01210.
